Galactose metabolism in Prochlorococcus marinus (strain MIT 9313)
Subsystem of Path2Models BMID000000140492, a genome-scale metabolic model of Prochlorococcus marinus (strain MIT 9313). It holds 4 reactions and 5 genes.
The model assigns no subsystems; reactions are grouped by the KEGG pathway of their KEGG reaction, so a group may be only a fragment of its pathway. Arrows are two-way because the pipeline did not curate directions.

- alpha-D-glucose 6-phosphate(2-) ⇌ alpha-D-glucose 1-phosphate(2-) in the intracellular. alpha-D-Glucose 1-phosphate 1,6-phosphomutase (EC 5.4.2.10, 5.4.2.2, 5.4.2.5, 5.4.2.6, 5.4.2.8), encoded by PMT1614.
- H(+) + alpha-D-glucose 6-phosphate(2-) + ADP ⇌ ATP + alpha-D-glucose in the intracellular. ATP:alpha-D-glucose 6-phosphotransferase (EC 2.7.1.1, 2.7.1.2), encoded by PMT0425 or PMT0437.
- H2O + alpha-D-glucose 6-phosphate(2-) ⇌ phosphate + alpha-D-glucose in the intracellular. alpha-D-Glucose 6-phosphate phosphohydrolase (EC 3.1.3.9), encoded by PMT0425 or PMT0437.
- UDP-D-glucose(2-) ⇌ UDP-alpha-D-galactose in the intracellular. UDP-glucose 4-epimerase (EC 5.1.3.2), encoded by PMT0086 or PMT1907.

Genes: PMT1614, PMT0425, PMT0437, PMT0086, PMT1907